One subsystem of Published model iOG654, a genome-scale metabolic model of an organism that the file does not name: 4 reactions.
The model file names no subsystems; reactions are grouped by the subsystem or pathway that their identifiers have in BiGG, VMH, KEGG or MetaCyc, so a group may be only a fragment of its pathway.

- ATP + Lipoate -> Pyrophosphate + Lipoyl-AMP in the intracellular. 2.7.7.63, no gene assigned.
- Lipoyl-AMP + Apoprotein -> AMP + H+ + Protein N6-(lipoyl)lysine in the intracellular. 2.7.7.63, no gene assigned.
- 2 S-Adenosyl-L-methionine + 2 Sulfur + Octanoyl-[acp] -> 2 L-Methionine + 2 5'-Deoxyadenosine + Lipoyl-[acp] in the intracellular. 2.8.1.8, no gene assigned.
- Lipoyl-[acp] + Apoprotein -> Acyl-carrier protein + Protein N6-(lipoyl)lysine in the intracellular. 2.3.1.181, no gene assigned.

Subsystem: Lipoic acid metabolism